The Consensus Genome-Scale Metabolic Model of Yeast (saranicolesousa/S4WC): Methylglyoxal metabolism
Organism: Saccharomyces cerevisiae S288C
6 reactions and 6 genes.

1. Putative aryl-alcohol dehydrogenase AAD3 (EC 1.1.1.-)
   NAD + 3-chlorobenzyl alcohol <-> H+ + NADH + 3-chlorobenzaldehyde  (cytoplasm)
   Genes: AAD3 or AAD4 or AAD10 or AAD14 or AAD15 or YPL088W
   Note: added after new annotation (PR #142)

2. Putative aryl-alcohol dehydrogenase AAD3 (EC 1.1.1.-)
   NAD + 3-hydroxybenzyl alcohol <-> H+ + NADH + 3-hydroxybenzaldehyde  (cytoplasm)
   Genes: AAD3 or AAD4 or AAD10 or AAD14 or AAD15 or YPL088W
   Note: added after new annotation (PR #142)

3. Putative aryl-alcohol dehydrogenase AAD3 (EC 1.1.1.-)
   NAD + 3-methylbenzyl alcohol <-> H+ + NADH + 3-methylbenzaldehyde  (cytoplasm)
   Genes: AAD3 or AAD4 or AAD10 or AAD14 or AAD15 or YPL088W
   KEGG R05347; MetaNetX MNXR94914
   Note: added after new annotation (PR #142)

4. Putative aryl-alcohol dehydrogenase AAD3 (EC 1.1.1.-)
   NAD + 4-isopropylbenzyl alcohol <-> H+ + NADH + p-cumic aldehyde  (cytoplasm)
   Genes: AAD3 or AAD4 or AAD10 or AAD14 or AAD15 or YPL088W
   Note: added after new annotation (PR #142)

5. Putative aryl-alcohol dehydrogenase AAD3 (EC 1.1.1.-)
   NAD + 4-methylbenzyl alcohol <-> H+ + NADH + 4-methylbenzaldehyde  (cytoplasm)
   Genes: AAD3 or AAD4 or AAD10 or AAD14 or AAD15 or YPL088W
   Note: added after new annotation (PR #142)

6. Benzyl alcohol:NAD+ oxidoreductase, EC 1.1.1.-
   NAD + benzyl alcohol <-> H+ + NADH + benzaldehyde  (cytoplasm)
   Genes: AAD3 or AAD4 or AAD10 or AAD14 or AAD15 or YPL088W
   KEGG R01763; MetaNetX MNXR96362
   Note: added after new annotation (PR #142)

Genes: AAD3, AAD4, AAD10, AAD14, AAD15, YPL088W